# 2-Oxocarboxylic acid metabolism - Lactiplantibacillus plantarum JDM1
KEGG pathway lpj01210
Organism: Lactiplantibacillus plantarum JDM1 (Prokaryotes > Bacteria > Bacilli > Lactiplantibacillus)
The steps and any description are KEGG's general ones. This genome's genes are matched to them by orthology.
Class: Pathway map

2-Oxocarboxylic acids, also called 2-oxo acids and alpha-keto acids, are the most elementary set of metabolites that includes pyruvate (2-oxopropanoate), 2-oxobutanoate, oxaloacetate (2-oxosuccinate) and 2-oxoglutarate. This diagram illustrates the architecture of chain extension and modification reaction modules for 2-oxocarboxylic acids. The chain extension module RM001 is a tricarboxylic pathway where acetyl-CoA derived carbon is used to extend the chain length by one. The chain modification modules RM002 (including RM032) and RM033, together with a reductive amination step (RC00006 or RC00036), generate basic and branched-chain amino acids, respectively. The modification module RM030 is used in the biosynthesis of glucosinolates, a class of plant secondary metabolites, for conversion to oxime followed by addition of thio-glucose moiety. Furthermore, the chain extension from 2-oxoadipate to 2-oxosuberate is followed by coenzyme B biosynthesis in methonogenic archaea.

Ornithine biosynthesis, glutamate => ornithine (module M00028, complete in this genome):
1. L-Glutamate => N-Acetyl-L-glutamate. Acetyl-CoA + L-Glutamate <=> CoA + N-Acetyl-L-glutamate (R00259, EC 2.3.1.1). Catalysed by glutamate N-acetyltransferase / amino-acid N-acetyltransferase: argJ (JDM1_0429).
2. N-Acetyl-L-glutamate => N-Acetyl-L-glutamate 5-phosphate. ATP + N-Acetyl-L-glutamate <=> ADP + N-Acetyl-L-glutamate 5-phosphate (R02649, EC 2.7.2.8). Catalysed by acetylglutamate kinase: argB (JDM1_0430).
3. N-Acetyl-L-glutamate 5-phosphate => N-Acetyl-L-glutamate 5-semialdehyde. N-Acetyl-L-glutamate 5-semialdehyde + Orthophosphate + NADP+ <=> N-Acetyl-L-glutamate 5-phosphate + NADPH + H+ (R03443, EC 1.2.1.38). Catalysed by N-acetyl-gamma-glutamyl-phosphate reductase: argC2 (JDM1_0428).
4. N-Acetyl-L-glutamate 5-semialdehyde => N-Acetylornithine. N-Acetylornithine + 2-Oxoglutarate <=> N-Acetyl-L-glutamate 5-semialdehyde + L-Glutamate (R02283, EC 2.6.1.11). Catalysed by acetylornithine/N-succinyldiaminopimelate aminotransferase: argD (JDM1_0431).
5. N-Acetylornithine => L-Ornithine. N-Acetylornithine + L-Glutamate <=> L-Ornithine + N-Acetyl-L-glutamate (R02282, EC 2.3.1.35). Catalysed by glutamate N-acetyltransferase / amino-acid N-acetyltransferase: argJ.

Further reactions:
  Pyruvate => (S)-2-Acetolactate. (S)-2-Acetolactate + CO2 <=> 2 Pyruvate (R00226, EC 2.2.1.6). Catalysed by acetolactate synthase I/II/III large subunit: als (JDM1_0834).
  3-Methyl-2-oxobutanoic acid <=> L-Valine. L-Valine + 2-Oxoglutarate <=> 3-Methyl-2-oxobutanoic acid + L-Glutamate (R01214, EC 2.6.1.42). Catalysed by branched-chain amino acid aminotransferase: bcaT (JDM1_1995).
  2-Oxobutanoate => (S)-2-Aceto-2-hydroxybutanoate. Pyruvate + 2-Oxobutanoate <=> (S)-2-Aceto-2-hydroxybutanoate + CO2 (R08648, EC 2.2.1.6). Catalysed by acetolactate synthase I/II/III large subunit: als.
  (S)-3-Methyl-2-oxopentanoic acid <=> L-Isoleucine. L-Isoleucine + 2-Oxoglutarate <=> (S)-3-Methyl-2-oxopentanoic acid + L-Glutamate (R02199, EC 2.6.1.42). Catalysed by branched-chain amino acid aminotransferase: bcaT.
  L-Aspartate => 4-Phospho-L-aspartate. ATP + L-Aspartate <=> ADP + 4-Phospho-L-aspartate (R00480, EC 2.7.2.4). Catalysed by aspartate kinase: thrA1 (JDM1_0812), thrA2 (JDM1_1931).
  4-Phospho-L-aspartate => L-Aspartate 4-semialdehyde. L-Aspartate 4-semialdehyde + Orthophosphate + NADP+ <=> 4-Phospho-L-aspartate + NADPH + H+ (R02291, EC 1.2.1.11). Catalysed by aspartate-semialdehyde dehydrogenase: asd2 (JDM1_2067).
  2-Oxoglutarate => Succinyl-CoA. 2-Oxoglutarate + CoA + NAD+ <=> Succinyl-CoA + CO2 + NADH + H+ (R08549, EC 1.2.1.105). Catalysed by dihydrolipoyl dehydrogenase: pdhD (JDM1_1802).
  2-Oxoadipate => Glutaryl-CoA. 2-Oxoadipate + CoA + NAD+ <=> Glutaryl-CoA + CO2 + NADH + H+ (R01933, EC 1.2.1.-). Catalysed by dihydrolipoyl dehydrogenase: pdhD.
  2-Oxoadipate <=> L-2-Aminoadipate. L-2-Aminoadipate + 2-Oxoglutarate <=> 2-Oxoadipate + L-Glutamate (R01939, EC 2.6.1.39). Catalysed by 2-aminoadipate transaminase: JDM1_2568.
  Pyruvate => Acetyl-CoA. Pyruvate + CoA + NAD+ <=> Acetyl-CoA + CO2 + NADH + H+ (R00209, EC 1.2.1.104). Catalysed by pyruvate dehydrogenase E1 component subunit alpha: pdhA (JDM1_1805); pyruvate dehydrogenase E1 component subunit beta: pdhB (JDM1_1804); dihydrolipoyl dehydrogenase: pdhD; pyruvate dehydrogenase E2 component (dihydrolipoyllysine-residue acetyltransferase): pdhC (JDM1_1803).
  (S)-2-Acetolactate => (R)-Acetoin. (S)-2-Acetolactate <=> (R)-Acetoin + CO2 (R02948, EC 4.1.1.5). Catalysed by acetolactate decarboxylase: aldB (JDM1_1694).
  3-Methyl-2-oxobutanoic acid => 2-Methylpropanoyl-CoA. 3-Methyl-2-oxobutanoic acid + CoA + NAD+ <=> 2-Methylpropanoyl-CoA + CO2 + NADH + H+ (R01210, EC 1.2.1.25). Catalysed by dihydrolipoyl dehydrogenase: pdhD.
  2-Oxobutanoate <=> (S)-2-Aminobutanoate. (S)-2-Aminobutanoate + 2-Oxoglutarate <=> 2-Oxobutanoate + L-Glutamate (R10991, EC 2.6.1.42). Catalysed by branched-chain amino acid aminotransferase: bcaT.
  (S)-3-Methyl-2-oxopentanoic acid => (S)-2-Methylbutanoyl-CoA. (S)-3-Methyl-2-oxopentanoic acid + CoA + NAD+ <=> (S)-2-Methylbutanoyl-CoA + CO2 + NADH + H+ (R03171, EC 1.2.1.25). Catalysed by dihydrolipoyl dehydrogenase: pdhD.
  4-Methyl-2-oxopentanoate <=> L-Leucine. L-Leucine + 2-Oxoglutarate <=> 4-Methyl-2-oxopentanoate + L-Glutamate (R01090, EC 2.6.1.42). Catalysed by branched-chain amino acid aminotransferase: bcaT.
  4-Methyl-2-oxopentanoate => 3-Methylbutanoyl-CoA. 4-Methyl-2-oxopentanoate + CoA + NAD+ <=> 3-Methylbutanoyl-CoA + CO2 + NADH + H+ (R01651, EC 1.2.1.25). Catalysed by dihydrolipoyl dehydrogenase: pdhD.
  L-Alanine <=> Pyruvate. L-Alanine + Glyoxylate <=> Pyruvate + Glycine (R00369, EC 2.6.1.-). Catalysed by 2-aminoadipate transaminase: JDM1_2568.
  Links 2-Oxo-5-methylthiopentanoic acid and Homomethionine. 2-Oxo-5-methylthiopentanoic acid + L-Amino acid <=> Homomethionine + 2-Oxo acid (R08622, EC 2.6.1.-). Catalysed by branched-chain amino acid aminotransferase: bcaT.
  Links 2-Oxo-6-methylthiohexanoic acid and Dihomomethionine. 2-Oxo-6-methylthiohexanoic acid + L-Amino acid <=> Dihomomethionine + 2-Oxo acid (R08626, EC 2.6.1.-). Catalysed by branched-chain amino acid aminotransferase: bcaT.

Modules complete in this genome:
  Ornithine biosynthesis, glutamate => ornithine (M00028)
  Pyruvate oxidation, pyruvate => acetyl-CoA (M00307)

Related pathways:
  Citrate cycle (TCA cycle); Arginine biosynthesis; Alanine, aspartate and glutamate metabolism; Glycine, serine and threonine metabolism; Cysteine and methionine metabolism; Valine, leucine and isoleucine biosynthesis; Lysine biosynthesis; Lysine degradation; Pyruvate metabolism; Propanoate metabolism; Methane metabolism
